Pentose and glucuronate interconversions in Staphylococcus aureus M0424
Subsystem of AGORA2 Staphylococcus aureus M0424, a genome-scale metabolic model of Staphylococcus aureus M0424, version 2.01. It holds 3 reactions and 3 genes.

1. L-arabinitol:NADP oxidoreductase, EC 1.1.1.21
   L-arabinitol + NADP+ <-> L-arabinose + H+ + NADPH  (cytosol)
   Genes: UI9_RS10060 or UI9_RS16210

2. L-ribulose-5-phosphate 3-epimerase, EC 5.1.3.22, 5.-.-.-
   L-Ribulose 5-phosphate <-> L-Xylulose 5-phosphate  (cytosol)
   Genes: 1158530.3.1781_38.peg

3. UDPglucoseNAD+ oxidoreductase, EC 1.1.1.22
   H2O + 2 NAD+ + UDPglucose <-> 3 H+ + 2 NADH + UDP-D-glucuronate  (cytosol)